Fructose and mannose metabolism in [Firmicutes] bacterium CIM:MAG 721 / [Bacillus] sp. CAG:988 (metagenomic species pangenome msp_1187)
Subsystem of Gut microbiome atlas model msp_1187, a genome-scale metabolic model of [Firmicutes] bacterium CIM:MAG 721 / [Bacillus] sp. CAG:988 (metagenomic species pangenome msp_1187). It holds 3 reactions.
The model file names no subsystems; reactions are grouped by the subsystem or pathway that their identifiers have in BiGG, VMH, KEGG or MetaCyc, so a group may be only a fragment of its pathway.

1. D-Glucitol:NAD+ 2-oxidoreductase, EC 1.1.1.14, 1.1.1.15
   NAD + Sorbitol <-> NADH + H+ + D-Fructose  (cytosol)

2. D-Mannose 6-phosphate 1,6-phosphomutase, EC 5.4.2.8
   D-mannose-6-phosphate <-> D-Mannose1-phosphate  (cytosol)

3. D-Fructose 1-phosphate D-glyceraldehyde-3-phosphate-lyase, EC 4.1.2.13
   D-fructose-1-phosphate -> Glycerone-phosphate + D-Glyceraldehyde  (cytosol)